Halomonas_elongata_DL7_SEED_model (elenagasl/regolith-fertilization-models): D-Glutamine and D-glutamate metabolism
Organism: Halomonas elongata
4 reactions and 3 genes.
The model file names no subsystems; reactions are grouped by the subsystem or pathway that their identifiers have in BiGG, VMH, KEGG or MetaCyc, so a group may be only a fragment of its pathway.

1. glutamate racemase (rxn00193_c0), EC 5.1.1.3
   L-Glutamate <=> D-Glutamate  (cytosol_0)
   Genes: fig|2746.29.peg.2282 or fig|2746.29.peg.3629

2. D glutamate hydro lyase cyclizing 5 oxo D proline forming (rxn01157_c0), EC 4.2.1.48
   D-Glutamate <=> H2O + 5-Oxo-D-proline  (cytosol_0)
   Genes: fig|2746.29.peg.1910

3. UDP-N-acetylmuramoyl-L-alanine:D-glutamate ligase(ADP-forming) (rxn02008_c0), EC 6.3.2.9
   D-Glutamate + UDP-N-acetylmuramoyl-L-alanine + ATP => Phosphate + H+ + ADP + UDP-N-acetylmuramoyl-L-alanyl-D-glutamate  (cytosol_0)
   Genes: unknown gene

4. UDP-N-acetylmuramate:L-alanine ligase (ADP-forming) (rxn02286_c0), EC 6.3.2.8
   L-Alanine + UDP-MurNAc + ATP => UDP-N-acetylmuramoyl-L-alanine + Phosphate + ADP + H+  (cytosol_0)
   Genes: unknown gene